ER (cumbof/muODE): L-serine biosynthesis I
Organism: an organism or community that the file does not name
4 reactions and 2 genes.

- H2O + phosphoserine -> Phosphate + L-Serine in the cytosol. O-phospho-L-serine phosphohydrolase (EC 3.1.3.3), encoded by CP001107_1_2634.
- H2O + D-O-Phosphoserine -> Phosphate + D-Serine in the cytosol. D-O-Phosphoserine phosphohydrolase (EC 3.1.3.3), encoded by CP001107_1_2634.
- 2-Oxoglutarate + phosphoserine <-> L-Glutamate + 3-Phosphonooxypyruvate in the cytosol. 3-Phosphoserine:2-oxoglutarate aminotransferase (EC 2.6.1.52), encoded by CP001107_1_1653.
- 2-Oxoglutarate + 4-(Phosphonooxy)-threonine <-> L-Glutamate + 2-Oxo-3-hydroxy-4-phosphobutanoate in the cytosol. O-Phospho-4-hydroxy-L-threonine:2-oxoglutarate aminotransferase (EC 2.6.1.52), encoded by CP001107_1_1653.